Transport, Inner Membrane in Enterococcus phoeniculicola ATCC BAA 412
Subsystem of EMBL GEMs Enterococcus phoeniculicola ATCC BAA 412, a genome-scale metabolic model of Enterococcus phoeniculicola ATCC BAA 412. It holds 82 reactions and 38 genes.
The model file names no subsystems; reactions are grouped by the subsystem or pathway that their identifiers have in BiGG, VMH, KEGG or MetaCyc, so a group may be only a fragment of its pathway.

- 1,2-Diacyl-sn-glycerol (didodecanoyl, n-C12:0) [periplasm] => 1,2-Diacyl-sn-glycerol (didodecanoyl, n-C12:0) [cytosol]. 1,2 diacylglycerol transport via flipping (periplasm to cytoplasm, n-C12:0), no gene assigned.
- 1,2-Diacyl-sn-glycerol (ditetradecanoyl, n-C14:0) [periplasm] => 1,2-Diacyl-sn-glycerol (ditetradecanoyl, n-C14:0) [cytosol]. 1,2 diacylglycerol transport via flipping (periplasm to cytoplasm, n-C14:0), no gene assigned.
- 1,2-Diacyl-sn-glycerol (ditetradec-7-enoyl, n-C14:1) [periplasm] => 1,2-Diacyl-sn-glycerol (ditetradec-7-enoyl, n-C14:1) [cytosol]. 1,2 diacylglycerol transport via flipping (periplasm to cytoplasm, n-C14:1), no gene assigned.
- 1,2-Diacyl-sn-glycerol (dihexadecanoyl, n-C16:0) [periplasm] => 1,2-Diacyl-sn-glycerol (dihexadecanoyl, n-C16:0) [cytosol]. 1,2 diacylglycerol transport via flipping (periplasm to cytoplasm, n-C16:0), no gene assigned.
- 1,2-Diacyl-sn-glycerol (dioctadecanoyl, n-C18:0) [periplasm] => 1,2-Diacyl-sn-glycerol (dioctadecanoyl, n-C18:0) [cytosol]. 1,2 diacylglycerol transport via flipping (periplasm to cytoplasm, n-C18:0), no gene assigned.
- 1,2-Diacyl-sn-glycerol (dioctadec-11-enoyl, n-C18:1) [periplasm] => 1,2-Diacyl-sn-glycerol (dioctadec-11-enoyl, n-C18:1) [cytosol]. 1,2 diacylglycerol transport via flipping (periplasm to cytoplasm, n-C18:1), no gene assigned.
- 2-Acyl-sn-glycero-3-phosphoethanolamine (n-C12:0) [periplasm] => 2-Acyl-sn-glycero-3-phosphoethanolamine (n-C12:0) [cytosol]. 2-Acyl-sn-glycero-3-phosphoethanolamine (n-C12:0) transporter via facilitated diffusion (periplasm), no gene assigned.
- 2-Acyl-sn-glycero-3-phosphoethanolamine (n-C14:0) [periplasm] => 2-Acyl-sn-glycero-3-phosphoethanolamine (n-C14:0) [cytosol]. 2-Acyl-sn-glycero-3-phosphoethanolamine (n-C14:0) transporter via facilitated diffusion (periplasm), no gene assigned.
- 2-Acyl-sn-glycero-3-phosphoethanolamine (n-C14:1) [periplasm] => 2-Acyl-sn-glycero-3-phosphoethanolamine (n-C14:1) [cytosol]. 2-Acyl-sn-glycero-3-phosphoethanolamine (n-C14:1) transporter via facilitated diffusion (periplasm), no gene assigned.
- 2-Acyl-sn-glycero-3-phosphoethanolamine (n-C16:0) [periplasm] => 2-Acyl-sn-glycero-3-phosphoethanolamine (n-C16:0) [cytosol]. 2-Acyl-sn-glycero-3-phosphoethanolamine (n-C16:0) transporter via facilitated diffusion (periplasm), no gene assigned.
- 2-Acyl-sn-glycero-3-phosphoethanolamine (n-C18:0) [periplasm] => 2-Acyl-sn-glycero-3-phosphoethanolamine (n-C18:0) [cytosol]. 2-Acyl-sn-glycero-3-phosphoethanolamine (n-C18:0) transporter via facilitated diffusion (periplasm), no gene assigned.
- 2-Acyl-sn-glycero-3-phosphoethanolamine (n-C18:1) [periplasm] => 2-Acyl-sn-glycero-3-phosphoethanolamine (n-C18:1) [cytosol]. 2-Acyl-sn-glycero-3-phosphoethanolamine (n-C18:1) transporter via facilitated diffusion (periplasm), no gene assigned.
- 2-Acyl-sn-glycero-3-phosphoglycerol (n-C12:0) [periplasm] => 2-Acyl-sn-glycero-3-phosphoglycerol (n-C12:0) [cytosol]. 2-Acyl-sn-glycero-3-phosphoglycerol (n-C12:0) transporter via facilitated diffusion (periplasm), no gene assigned.
- 2-Acyl-sn-glycero-3-phosphoglycerol (n-C14:0) [periplasm] => 2-Acyl-sn-glycero-3-phosphoglycerol (n-C14:0) [cytosol]. 2-Acyl-sn-glycero-3-phosphoglycerol (n-C14:0) transporter via facilitated diffusion (periplasm), no gene assigned.
- 2-Acyl-sn-glycero-3-phosphoglycerol (n-C16:0) [periplasm] => 2-Acyl-sn-glycero-3-phosphoglycerol (n-C16:0) [cytosol]. 2-Acyl-sn-glycero-3-phosphoglycerol (n-C16:0) transporter via facilitated diffusion (periplasm), no gene assigned.
- 2-Acyl-sn-glycero-3-phosphoglycerol (n-C18:0) [periplasm] => 2-Acyl-sn-glycero-3-phosphoglycerol (n-C18:0) [cytosol]. 2-Acyl-sn-glycero-3-phosphoglycerol (n-C18:0) transporter via facilitated diffusion (periplasm), no gene assigned.
- 2-Acyl-sn-glycero-3-phosphoglycerol (n-C18:1) [periplasm] => 2-Acyl-sn-glycero-3-phosphoglycerol (n-C18:1) [cytosol]. 2-Acyl-sn-glycero-3-phosphoglycerol (n-C18:1) transporter via facilitated diffusion (periplasm), no gene assigned.
- H+ [periplasm] + 4-Hydroxyphenylacetate [periplasm] => H+ [cytosol] + 4-Hydroxyphenylacetate [cytosol]. 4 hydroxyphenylacetate transport in via proton symport periplasm, encoded by WP_010769687.1.
- 5-Dehydro-D-gluconate [periplasm] + H+ [periplasm] <=> 5-Dehydro-D-gluconate [cytosol] + H+ [cytosol]. 5-Dehydro-D-gluconate transport via proton symport, reversible (periplasm), encoded by WP_010767843.1.
- Phosphoenolpyruvate [cytosol] + N-Acetylmuramate [periplasm] => N-acetylmuramate 6-phosphate [cytosol] + Pyruvate [cytosol]. N-acetylmuramate transport via PEP:Pyr PTS (periplasm), no gene assigned.
- Adenine [periplasm] + H+ [periplasm] <=> Adenine [cytosol] + H+ [cytosol]. Adenine transport via proton symport (reversible) (periplasm), encoded by WP_010768859.1.
- Allantoin [periplasm] + H+ [periplasm] <=> Allantoin [cytosol] + H+ [cytosol]. Allantoin transport in via proton symport (periplasm), encoded by WP_010768178.1.
- Agmatine [cytosol] + L-Arginine [periplasm] <=> L-Arginine [cytosol] + Agmatine [periplasm]. Arginine/agmatine antiport (periplasm), encoded by WP_010769929.1.
- Phosphoenolpyruvate [cytosol] + L-Ascorbate [periplasm] => L-ascorbate-6-phosphate [cytosol] + Pyruvate [cytosol]. L-ascorbate transport via PEP:Pyr PTS (periplasm), no gene assigned.
- L-Aspartate [periplasm] + H+ [periplasm] => L-Aspartate [cytosol] + H+ [cytosol]. L-aspartate transport in via proton symport (periplasm), encoded by WP_010770028.1.
- H+ [periplasm] + Benzyl alcohol [periplasm] => H+ [cytosol] + Benzyl alcohol [cytosol]. Benzyl alcohol transport in via proton symport (periplasm), no gene assigned.
- H+ [periplasm] + Benzoate [periplasm] => H+ [cytosol] + Benzoate [cytosol]. Benzoate transport in via proton symport (periplasm), encoded by WP_010767736.1.
- ATP [cytosol] + H2O [cytosol] + Calcium [periplasm] => ADP [cytosol] + Calcium [cytosol] + H+ [cytosol] + Phosphate [cytosol]. Calcium transport via ABC system (periplasm) (EC 3.6.3.8), encoded by WP_010768091.1.
- Phosphoenolpyruvate [cytosol] + Cellobiose [extracellular space] => Pyruvate [cytosol] + 6pgg c [cytosol]. Cellobiose transport via PEPPyr PTS, encoded by (WP_010767242.1 and WP_010767243.1 and WP_010770063.1) or (WP_010767177.1 and WP_010767242.1 and WP_010767243.1 and WP_010770063.1 and WP_081628310.1).
- Citrate [periplasm] + H+ [periplasm] => Citrate [cytosol] + H+ [cytosol]. CITt kt, encoded by WP_010768914.1.
- L-Carnitine [periplasm] + H+ [periplasm] <=> L-Carnitine [cytosol] + H+ [cytosol]. L-carnitine outward transport (H+ antiport), no gene assigned.
- Gamma-butyrobetaine [cytosol] + L-Carnitine [periplasm] => L-Carnitine [cytosol] + Gamma-butyrobetaine [periplasm]. Carnitine/butyrobetaine antiporter (periplasm), no gene assigned.
- ATP [cytosol] + L-Cysteine [cytosol] + H2O [cytosol] => ADP [cytosol] + H+ [cytosol] + Phosphate [cytosol] + L-Cysteine [periplasm]. L-cysteine export via ABC system (cytoplasm to periplasm) (EC 3.6.3.21), encoded by WP_010769402.1 and WP_010769403.1.
- Cytidine [periplasm] + H+ [periplasm] <=> Cytidine [cytosol] + H+ [cytosol]. Cytidine transport in via proton symport (periplasm), no gene assigned.
- H+ [periplasm] + D Arabinose [cytosol] => H+ [cytosol] + D Arabinose [periplasm]. D-arabinose transport via proton antiport (periplasm), encoded by WP_010767895.1.
- Enterochelin [cytosol] + H+ [periplasm] => H+ [cytosol] + Enterochelin [periplasm]. Enterochelin transport (secretion), encoded by WP_010769426.1.
- Fumarate [periplasm] + 3 H+ [periplasm] => Fumarate [cytosol] + 3 H+ [cytosol]. Fumarate transport via proton symport (3 H) (periplasm), encoded by WP_010770086.1.
- Succinate [cytosol] + Fumarate [periplasm] <=> Fumarate [cytosol] + Succinate [periplasm]. Succinate:fumarate antiporter (periplasm), encoded by WP_010770086.1.
- ATP [cytosol] + H2O [cytosol] + D-Galactose [periplasm] => ADP [cytosol] + D-Galactose [cytosol] + H+ [cytosol] + Phosphate [cytosol]. D-galactose transport via ABC system (periplasm) (EC 3.6.3.17), encoded by WP_010768947.1 and WP_010768948.1 and WP_034684751.1.
- D-Galactonate [periplasm] + H+ [periplasm] => D-Galactonate [cytosol] + H+ [cytosol]. D-galactonate transport via proton symport (periplasm), encoded by WP_051100880.1.
- D-Galactose [periplasm] + H+ [periplasm] => D-Galactose [cytosol] + H+ [cytosol]. D-galactose transport in via proton symport (periplasm), encoded by WP_071875917.1.
- ATP [cytosol] + H2O [cytosol] + D-Glucose [periplasm] => ADP [cytosol] + D-Glucose [cytosol] + H+ [cytosol] + Phosphate [cytosol]. D-glucose transport via ABC system (periplasm) (EC 3.6.3.17), encoded by WP_010768947.1 and WP_010768948.1 and WP_034684751.1.
- D-Gluconate [periplasm] + H+ [periplasm] <=> D-Gluconate [cytosol] + H+ [cytosol]. D-gluconate transport via proton symport, reversible (periplasm), encoded by WP_010767843.1.
- D-Glucose [periplasm] + H+ [periplasm] => D-Glucose [cytosol] + H+ [cytosol]. D-glucose transport in via proton symport (periplasm), encoded by WP_071875917.1.
- 4-Aminobutanoate [cytosol] + L-Glutamate [periplasm] <=> L-Glutamate [cytosol] + 4-Aminobutanoate [periplasm]. 4-aminobutyrate/glutamate antiport (periplasm), encoded by WP_010768960.1.
- L-Glutamate [periplasm] + H+ [periplasm] <=> L-Glutamate [cytosol] + H+ [cytosol]. L-glutamate transport via proton symport, reversible (periplasm), encoded by WP_010770028.1.
- H2O [periplasm] <=> H2O [cytosol]. H2O transport via diffusion (periplasm), encoded by WP_010769505.1 (can also be spontaneous).
- 3-hydroxycinnamic acid [periplasm] + H+ [periplasm] <=> 3-hydroxycinnamic acid [cytosol] + H+ [cytosol]. 3-hydroxycinnamic acid transport via proton symport, reversible (periplasm), encoded by WP_010769188.1.
- 3-(3-hydroxy-phenyl)propionate [periplasm] + H+ [periplasm] <=> 3-(3-hydroxy-phenyl)propionate [cytosol] + H+ [cytosol]. 3-(3-hydroxyphenyl)propionate transport via proton symport, reversible (periplasm), encoded by WP_010769188.1.
- H+ [periplasm] + Isocitrate [periplasm] <=> H+ [cytosol] + Isocitrate [cytosol]. ICITt kt, encoded by WP_010768914.1.
- H+ [periplasm] + L-Idonate [periplasm] <=> H+ [cytosol] + L-Idonate [cytosol]. L-idonate transport via proton symport, reversible (periplasm) (EC 3.6.3), encoded by WP_010767843.1.
- H+ [periplasm] + Melibiose [periplasm] => H+ [cytosol] + Melibiose [cytosol]. Melibiose transport in via symport (periplasm), encoded by WP_010767435.1.
- ATP [cytosol] + H2O [cytosol] + 1,2-didodecanoyl-sn-glycerol 3-phosphate [cytosol] => ADP [cytosol] + H+ [cytosol] + Phosphate [cytosol] + 1,2-didodecanoyl-sn-glycerol 3-phosphate [periplasm]. Phosphatidate transport via ABC system (n-C12:0, periplasm), encoded by WP_010768247.1 or WP_010769473.1.
- ATP [cytosol] + H2O [cytosol] + 1,2-ditetradecanoyl-sn-glycerol 3-phosphate [cytosol] => ADP [cytosol] + H+ [cytosol] + Phosphate [cytosol] + 1,2-ditetradecanoyl-sn-glycerol 3-phosphate [periplasm]. Phosphatidate transport via ABC system (n-C14:0, periplasm), encoded by WP_010768247.1 or WP_010769473.1.
- ATP [cytosol] + H2O [cytosol] + 1,2-ditetradec-7-enoyl-sn-glycerol 3-phosphate [cytosol] => ADP [cytosol] + H+ [cytosol] + Phosphate [cytosol] + 1,2-ditetradec-7-enoyl-sn-glycerol 3-phosphate [periplasm]. Phosphatidate transport via ABC system (n-C14:1, periplasm), encoded by WP_010768247.1 or WP_010769473.1.
- ATP [cytosol] + H2O [cytosol] + 1,2-dihexadecanoyl-sn-glycerol 3-phosphate [cytosol] => ADP [cytosol] + H+ [cytosol] + Phosphate [cytosol] + 1,2-dihexadecanoyl-sn-glycerol 3-phosphate [periplasm]. Phosphatidate transport via ABC system (n-C16:0, periplasm), encoded by WP_010768247.1 or WP_010769473.1.
- ATP [cytosol] + H2O [cytosol] + 1,2-dioctadecanoyl-sn-glycerol 3-phosphate [cytosol] => ADP [cytosol] + H+ [cytosol] + Phosphate [cytosol] + 1,2-dioctadecanoyl-sn-glycerol 3-phosphate [periplasm]. Phosphatidate transport via ABC system (n-C18:0, periplasm), encoded by WP_010768247.1 or WP_010769473.1.
- ATP [cytosol] + H2O [cytosol] + 1,2-dioctadec-11-enoyl-sn-glycerol 3-phosphate [cytosol] => ADP [cytosol] + H+ [cytosol] + Phosphate [cytosol] + 1,2-dioctadec-11-enoyl-sn-glycerol 3-phosphate [periplasm]. Phosphatidate transport via ABC system (n-C18:1, periplasm), encoded by WP_010768247.1 or WP_010769473.1.
- ATP [cytosol] + H2O [cytosol] + Phosphatidylethanolamine (didodecanoyl, n-C12:0) [cytosol] => ADP [cytosol] + H+ [cytosol] + Phosphate [cytosol] + Phosphatidylethanolamine (didodecanoyl, n-C12:0) [periplasm]. Phosphatidylethanolamine transport via ABC system (n-C12:0, periplasm), encoded by WP_010768247.1 or WP_010769473.1.
- ATP [cytosol] + H2O [cytosol] + Phosphatidylethanolamine (ditetradecanoyl, n-C14:0) [cytosol] => ADP [cytosol] + H+ [cytosol] + Phosphate [cytosol] + Phosphatidylethanolamine (ditetradecanoyl, n-C14:0) [periplasm]. Phosphatidylethanolamine transport via ABC system (n-C14:0, periplasm), encoded by WP_010768247.1 or WP_010769473.1.
- ATP [cytosol] + H2O [cytosol] + Phosphatidylethanolamine (ditetradec-7-enoyl, n-C14:1) [cytosol] => ADP [cytosol] + H+ [cytosol] + Phosphate [cytosol] + Phosphatidylethanolamine (ditetradec-7-enoyl, n-C14:1) [periplasm]. Phosphatidylethanolamine transport via ABC system (n-C14:1, periplasm), encoded by WP_010768247.1 or WP_010769473.1.
- ATP [cytosol] + H2O [cytosol] + Phosphatidylethanolamine (dihexadecanoyl, n-C16:0) [cytosol] => ADP [cytosol] + H+ [cytosol] + Phosphate [cytosol] + Phosphatidylethanolamine (dihexadecanoyl, n-C16:0) [periplasm]. Phosphatidylethanolamine transport via ABC system (n-C16:0, periplasm), encoded by WP_010768247.1 or WP_010769473.1.
- ATP [cytosol] + H2O [cytosol] + Phosphatidylethanolamine (dioctadecanoyl, n-C18:0) [cytosol] => ADP [cytosol] + H+ [cytosol] + Phosphate [cytosol] + Phosphatidylethanolamine (dioctadecanoyl, n-C18:0) [periplasm]. Phosphatidylethanolamine transport via ABC system (n-C18:0, periplasm), encoded by WP_010768247.1 or WP_010769473.1.
- ATP [cytosol] + H2O [cytosol] + Phosphatidylethanolamine (dioctadec-11-enoyl, n-C18:1) [cytosol] => ADP [cytosol] + H+ [cytosol] + Phosphate [cytosol] + Phosphatidylethanolamine (dioctadec-11-enoyl, n-C18:1) [periplasm]. Phosphatidylethanolamine transport via ABC system (n-C18:1, periplasm), encoded by WP_010768247.1 or WP_010769473.1.
- ATP [cytosol] + H2O [cytosol] + Phosphatidylglycerophosphate (didodecanoyl, n-C12:0) [cytosol] => ADP [cytosol] + H+ [cytosol] + Phosphate [cytosol] + Phosphatidylglycerophosphate (didodecanoyl, n-C12:0) [periplasm]. Phosphatidylglycerophosphate transport via ABC system (n-C12:0, periplasm), encoded by WP_010768247.1 or WP_010769473.1.
- ATP [cytosol] + H2O [cytosol] + Phosphatidylglycerophosphate (ditetradecanoyl, n-C14:0) [cytosol] => ADP [cytosol] + H+ [cytosol] + Phosphate [cytosol] + Phosphatidylglycerophosphate (ditetradecanoyl, n-C14:0) [periplasm]. Phosphatidylglycerophosphate transport via ABC system (n-C14:0, periplasm), encoded by WP_010768247.1 or WP_010769473.1.
- ATP [cytosol] + H2O [cytosol] + Phosphatidylglycerophosphate (dihexadecanoyl, n-C16:0) [cytosol] => ADP [cytosol] + H+ [cytosol] + Phosphate [cytosol] + Phosphatidylglycerophosphate (dihexadecanoyl, n-C16:0) [periplasm]. Phosphatidylglycerophosphate transport via ABC system (n-C16:0, periplasm), encoded by WP_010768247.1 or WP_010769473.1.
- ATP [cytosol] + H2O [cytosol] + Phosphatidylglycerophosphate (dioctadecanoyl, n-C18:0) [cytosol] => ADP [cytosol] + H+ [cytosol] + Phosphate [cytosol] + Phosphatidylglycerophosphate (dioctadecanoyl, n-C18:0) [periplasm]. Phosphatidylglycerophosphate transport via ABC system (n-C18:0, periplasm), encoded by WP_010768247.1 or WP_010769473.1.
- ATP [cytosol] + H2O [cytosol] + Phosphatidylglycerophosphate (dioctadec-11-enoyl, n-C18:1) [cytosol] => ADP [cytosol] + H+ [cytosol] + Phosphate [cytosol] + Phosphatidylglycerophosphate (dioctadec-11-enoyl, n-C18:1) [periplasm]. Phosphatidylglycerophosphate transport via ABC system (n-C18:1, periplasm), encoded by WP_010768247.1 or WP_010769473.1.
- ATP [cytosol] + H2O [cytosol] + Putrescine [periplasm] => ADP [cytosol] + H+ [cytosol] + Phosphate [cytosol] + Putrescine [cytosol]. Putrescine transport via ABC system (periplasm) (EC 3.6.3.31), encoded by WP_010768764.1.
- ATP [cytosol] + H2O [cytosol] + D-Ribose [periplasm] => ADP [cytosol] + H+ [cytosol] + Phosphate [cytosol] + D-Ribose [cytosol]. D-ribose transport via ABC system (periplasm) (EC 3.6.3.17), encoded by WP_010767018.1.
- Phosphoenolpyruvate [cytosol] + Salicin [periplasm] => Pyruvate [cytosol] + Salicin 6-phosphate [cytosol]. Salicin transport via PEPPyr  periplasm, encoded by WP_010768039.1 and WP_010768768.1 and WP_010769240.1.
- H+ [periplasm] + L-Serine [periplasm] <=> H+ [cytosol] + L-Serine [cytosol]. L-serine reversible transport via proton symport (periplasm), no gene assigned.
- Sodium [periplasm] + L-Serine [periplasm] => Sodium [cytosol] + L-Serine [cytosol]. L-serine via sodium symport (periplasm), encoded by WP_010769920.1.
- Sodium [periplasm] + L-Threonine [periplasm] => Sodium [cytosol] + L-Threonine [cytosol]. L-threonine  via sodium symport (periplasm), encoded by WP_010769920.1.
- H+ [periplasm] + Uridine [periplasm] <=> H+ [cytosol] + Uridine [cytosol]. Uridine transport in via proton symport (periplasm), no gene assigned.
- H+ [periplasm] + Arsenate [periplasm] <=> Arsenate [cytosol] + H+ [cytosol]. Arsenate reversible transport via symport (periplasm), encoded by WP_010768485.1.
- Arsenate [cytosol] + Sodium [periplasm] => Sodium [cytosol] + Arsenate [periplasm]. Arsenate transporter via sodium antiport (periplasm), no gene assigned.
- ATP [cytosol] + Reduced glutathione [cytosol] + H2O [cytosol] => ADP [cytosol] + H+ [cytosol] + Phosphate [cytosol] + Reduced glutathione [periplasm]. Glutathione export via ABC system (cytoplasm to periplasm), encoded by WP_010769124.1 or (WP_010769402.1 and WP_010769403.1).
- ATP [cytosol] + H2O [cytosol] + Reduced glutathione [periplasm] => ADP [cytosol] + Reduced glutathione [cytosol] + H+ [cytosol] + Phosphate [cytosol]. Reduced glutathione via ABC system (periplasm), no gene assigned.
- Lactose [cytosol] + H+ [periplasm] => H+ [cytosol] + Lactose [periplasm]. Lactose transport via proton aniport (periplasm), no gene assigned.
- H+ [periplasm] + Lactose [periplasm] <=> H+ [cytosol] + Lactose [cytosol]. Lactose transport via proton symport (periplasm), no gene assigned.

Genes: WP_010769687.1, WP_010767843.1, WP_010768859.1, WP_010768178.1, WP_010769929.1, WP_010768485.1, WP_010770028.1, WP_010767736.1, WP_010768091.1, WP_010767242.1, WP_010767243.1, WP_010770063.1, WP_010767177.1, WP_081628310.1, WP_010768914.1, WP_010769402.1, WP_010769403.1, WP_010767895.1, WP_010769426.1, WP_010770086.1, WP_010768947.1, WP_010768948.1, WP_034684751.1, WP_051100880.1, WP_071875917.1, WP_010768960.1, WP_010769124.1, WP_010769505.1, WP_010769188.1, WP_010767435.1, WP_010768247.1, WP_010769473.1, WP_010768764.1, WP_010767018.1, WP_010768039.1, WP_010768768.1, WP_010769240.1, WP_010769920.1